adenine and adenosine salvage III in an organism or community that the file does not name
Subsystem of Generated by homology with MetaCyc database (JunGeng/Microbiota-D3), a genome-scale metabolic model of an organism or community that the file does not name. It holds 4 reactions and 4 genes.

1. adenosine phosphorylase, EC 2.4.2.1
   adenosine + phosphate ⇌ adenine + alpha-D-ribose-1-phosphate  (system)
   Genes: YP_007824796.1 or YP_007825304.1
   Rhea 27645; KEGG R01561

2. inosine phosphorylase, EC 2.4.2.1
   inosine + phosphate ⇌ hypoxanthine + alpha-D-ribose-1-phosphate  (system)
   Genes: YP_007824796.1 or YP_007825304.1
   Evidence: PMID 11337031
   Rhea 27649; KEGG R01863

3. hypoxanthine phosphoribosyltransferase, EC 2.4.2.8
   hypoxanthine + 5-phospho-alpha-D-ribose 1-diphosphate → IMP + diphosphate  (system)
   Genes: YP_007822521.1
   Rhea 17973; KEGG R01132

4. adenosine deaminase, EC 3.5.4.4
   adenosine + H+ + H2O → ammonium + inosine  (system)
   Genes: YP_007822426.1
   Rhea 24408; KEGG R01560